Lipid Metabolism in an organism or community that the file does not name
Subsystem of SRR9206497.asm1 (Gibbons-Lab/2021_microbiome_course_data), a genome-scale metabolic model of an organism or community that the file does not name. It holds 8 reactions and 4 genes.
The model file names no subsystems; reactions are grouped by the subsystem or pathway that their identifiers have in BiGG, VMH, KEGG or MetaCyc, so a group may be only a fragment of its pathway.

reaction | equation | compartment | EC | gene rule | PMID
ALKP_1: Alkaline phosphatase | Dihydroxyacetone phosphate + H2O => Dihydroxyacetone + Phosphate | cytosol | - | k141_72_23 | -
GLCRt1: Transport by Glut-5 Transporter into Extracellular Space | D-Glucarate [extracellular space] <=> D-Glucarate [cytosol] | several | - | - | -
GLYCK_1: Glycerate kinase | ATP + (R)-Glycerate => 3-Phospho-D-glycerate + ADP + H+ | cytosol | - | k141_53_1 | -
GPDDA1_1: Glycerophosphodiester phosphodiesterase (Glycerophosphocholine) | Sn-Glycero-3-phosphocholine + H2O => Choline + Glycerol 3-phosphate + H+ | extracellular space | - | k141_68_2 | -
GPDDA2_1: Glycerophosphodiester phosphodiesterase (Glycerophosphoethanolamine) | Glycerophosphoglycerol + H2O => Glycerol 3-phosphate + Glycerol + H+ | extracellular space | - | k141_68_2 | -
GPDDA3_1: Glycerophosphodiester phosphodiesterase (Glycerophosphoserine) | Glycerophosphoserine + H2O => Glycerol 3-phosphate + H+ + L-Serine | extracellular space | - | k141_68_2 | -
GPDDA4_1: Glycerophosphodiester phosphodiesterase (Glycerophosphoglycerol) | Glycerophosphoglycerol [extracellular space] + H2O [cytosol] => Glycerol 3-phosphate [cytosol] + Glycerol [cytosol] + H+ [cytosol] | several | - | k141_68_2 | -
NADDPp_1: NAD diphosphatase, peroxisomal | H2O + NAD+ <=> AMP + NMN + 2 H+ | cytosol | - | k141_42_143 | -